Pathway: Glycine, serine and threonine metabolism - Helicobacter pylori Aklavik117
KEGG pathway hpya00260
Organism: Helicobacter pylori Aklavik117 (Prokaryotes > Bacteria > Campylobacterota > Helicobacter)
Genes are placed on KEGG's reference pathway by orthology. The organism may not use every step.
Class: Metabolism > Amino acid metabolism

Serine is derived from 3-phospho-D-glycerate, an intermediate of glycolysis, and glycine is derived from serine. Threonine is an essential amino acid, which animals cannot synthesize. In bacteria and plants, threonine is derived from aspartate.

Threonine biosynthesis, aspartate => homoserine => threonine (module M00018, complete in this genome):
1) L-Aspartate => 4-Phospho-L-aspartate. ATP + L-Aspartate <=> ADP + 4-Phospho-L-aspartate (R00480, EC 2.7.2.4). Catalysed by aspartate kinase: HPAKL117_05820.
2) 4-Phospho-L-aspartate => L-Aspartate 4-semialdehyde. L-Aspartate 4-semialdehyde + Orthophosphate + NADP+ <=> 4-Phospho-L-aspartate + NADPH + H+ (R02291, EC 1.2.1.11). Catalysed by aspartate-semialdehyde dehydrogenase: HPAKL117_05630.
3) L-Aspartate 4-semialdehyde <=> L-Homoserine. L-Homoserine + NAD+ <=> L-Aspartate 4-semialdehyde + NADH + H+ (R01773, EC 1.1.1.3). Catalysed by homoserine dehydrogenase: HPAKL117_03940. Alternatively: L-Homoserine + NADP+ <=> L-Aspartate 4-semialdehyde + NADPH + H+ (R01775, EC 1.1.1.3). Catalysed by homoserine dehydrogenase: HPAKL117_03940.
4) L-Homoserine => O-Phospho-L-homoserine. ATP + L-Homoserine <=> ADP + O-Phospho-L-homoserine (R01771, EC 2.7.1.39). Catalysed by homoserine kinase: HPAKL117_01935.
5) O-Phospho-L-homoserine => L-Threonine. O-Phospho-L-homoserine + H2O <=> L-Threonine + Orthophosphate (R01466, EC 4.2.3.1). Catalysed by threonine synthase: HPAKL117_00475.

Serine biosynthesis, glycerate-3P => serine (module M00020, partly present):
1) 3-Phospho-D-glycerate <=> 3-Phosphonooxypyruvate. 3-Phospho-D-glycerate + NAD+ <=> 3-Phosphonooxypyruvate + NADH + H+ (R01513, EC 1.1.1.95). Catalysed by D-3-phosphoglycerate dehydrogenase / 2-oxoglutarate reductase: HPAKL117_04935.
2) 3-Phosphonooxypyruvate <=> O-Phospho-L-serine. Reaction R04173. No gene is listed for this step.
3) O-Phospho-L-serine => L-Serine. O-Phospho-L-serine + H2O <=> L-Serine + Orthophosphate (R00582, EC 3.1.3.3). Catalysed by phosphoserine phosphatase: HPAKL117_03090.

Further reactions:
- Glycine <=> L-Serine. 5,10-Methylenetetrahydrofolate + Glycine + H2O <=> Tetrahydrofolate + L-Serine (R00945, EC 2.1.2.1). Catalysed by glycine hydroxymethyltransferase: HPAKL117_00915.
- L-Serine => Pyruvate. L-Serine <=> Pyruvate + Ammonia (R00220, EC 4.3.1.17). Catalysed by L-serine dehydratase: HPAKL117_00640.
- L-Serine => Phosphatidylserine. CDP-diacylglycerol + L-Serine <=> CMP + Phosphatidylserine (R01800, EC 2.7.8.8). Catalysed by CDP-diacylglycerol---serine O-phosphatidyltransferase: HPAKL117_01835.
- L-Serine => L-Tryptophan. L-Serine + Indoleglycerol phosphate <=> L-Tryptophan + D-Glyceraldehyde 3-phosphate + H2O (R02722, EC 4.2.1.20). Catalysed by tryptophan synthase alpha chain: trpA (HPAKL117_06065); tryptophan synthase beta chain: HPAKL117_06070.
- 2-Phospho-D-glycerate <=> 3-Phospho-D-glycerate (R01518, EC 5.4.2.12). Catalysed by 2,3-bisphosphoglycerate-independent phosphoglycerate mutase: HPAKL117_04660.

Modules complete in this genome:
- Threonine biosynthesis, aspartate => homoserine => threonine (M00018)
